One subsystem of AOryzifermentans (Anna-cell/mimeco), a genome-scale metabolic model of an organism or community that the file does not name: 3 reactions and 3 genes.

reaction | equation | compartment | EC | gene rule | PMID
2-Aminomuconate semialdehyde:NAD+ 6-oxidoreductase | H2O + NAD + 2-Aminomuconate semialdehyde <=> 3 H+ + NADH + o-Aminomuconate | cytosol | 1.2.1.32 | WP_063353568.1 or WP_089179393.1 | -
2-aminomuconate aminohydrolase | H2O + H+ + o-Aminomuconate => NH3 + 4-Oxalocrotonate | cytosol | 3.5.99.5 | WP_089179407.1 | -
2-hydroxy-5-methyl-cis,cis-muconic semialdehyde:NAD+ 6-oxidoreductase | H2O + NAD + 2-Hydroxy-5-methyl-cis,cis-muconic semialdehyde <=> 2 H+ + NADH + 2-Hydroxy-5-methyl-cis,cis-muconate | cytosol | 1.2.1.32 | WP_063353568.1 or WP_089179393.1 | -

Genes: WP_089179407.1, WP_063353568.1, WP_089179393.1

Subsystem: 2-amino-3-carboxymuconate semialdehyde degradation to glutaryl-CoA